# Cardiolipin Biosynthesis CL(i-14:0/i-13:0/a-25:0/i-17:0) (SMP0062070, PW063022)

Organism: Homo sapiens
Category: Disease

## Summary
Cardiolipin (CL) is an important component of the inner mitochondrial membrane where it constitutes about 20% of the total lipid composition. It is essential for the optimal function of numerous enzymes that are involved in mitochondrial energy metabolism. (Wikipedia) Cardiolipin biosynthesis occurs mainly in the mitochondria, but there also exists an alternative synthesis route for CDP-diacylglycerol that takes place in the endoplasmic reticulum. This second route may supplement this pathway. All membrane-localized enzymes are coloured dark green in the image. First, dihydroxyacetone phosphate (or glycerone phosphate) from glycolysis is used by the cytosolic enzyme glycerol-3-phosphate dehydrogenase [NAD(+)] to synthesize sn-glycerol 3-phosphate. Second, the mitochondrial outer membrane enzyme glycerol-3-phosphate acyltransferase esterifies an acyl-group to the sn-1 position of sn-glycerol 3-phosphate to form 1-acyl-sn-glycerol 3-phosphate (lysophosphatidic acid or LPA). Third, the enzyme 1-acyl-sn-glycerol-3-phosphate acyltransferase converts LPA into phosphatidic acid (PA or 1,2-diacyl-sn-glycerol 3-phosphate) by esterifying an acyl-group to the sn-2 position of the glycerol backbone. PA is then transferred to the inner mitochondrial membrane to continue cardiolipin synthesis. Fourth, magnesium-dependent phosphatidate cytidylyltransferase catalyzes the conversion of PA into CDP-diacylglycerol. Fifth, CDP-diacylglycerol--glycerol-3-phosphate 3-phosphatidyltransferase synthesizes phosphatidylglycerophosphate (PGP). Sixth, phosphatidylglycerophosphatase and protein-tyrosine phosphatase dephosphorylates PGP to form phosphatidylglycerol (PG). Last, cardiolipin synthase catalyzes the synthesis of cardiolipin by transferring a phosphatidyl group from a second CDP-diacylglycerol to PG. It requires a divalent metal cation cofactor. Newly synthesized cardiolipins undergo remodeling, a process carried out by the enzyme tafazzin. A mutated tafazzin gene disrupts this post-synthetic remodeling and causes Barth syndrome (BTHS), an X-linked human disease (PMID: 16973164). BTHS patients seem to lack acyl specificity and consequently, many potential cardiolipin species can exist (PMID: 16226238).

## Proteins
Phosphatidate cytidylyltransferase 2 (CDS2, O95674); Cardiolipin synthase (CRLS1, Q9UJA2); CDP-diacylglycerol--glycerol-3-phosphate 3-phosphatidyltransferase, mitochondrial (PGS1, Q32NB8); Glycerol-3-phosphate acyltransferase 1, mitochondrial (GPAM, Q9HCL2); Glycerol-3-phosphate dehydrogenase [NAD(+)], cytoplasmic (GPD1, P21695); Phosphatidylglycerophosphatase and protein-tyrosine phosphatase 1 (PTPMT1, Q8WUK0); 1-acyl-sn-glycerol-3-phosphate acyltransferase epsilon (AGPAT5, Q9NUQ2)

## Metabolites
CDP-DG(a-25:0/i-17:0); CDP-DG(i-14:0/i-13:0); CL(i-14:0/i-13:0/a-25:0/i-17:0); Coenzyme A; Cytidine monophosphate; Cytidine triphosphate; Dihydroxyacetone phosphate; Glycerol 3-phosphate; Hydrogen Ion; Isotetradecanoyl-CoA; Isotridecanoyl-CoA; LPA(i-14:0/0:0); NAD; NADH; PA(i-14:0/i-13:0); PG(i-14:0/i-13:0); PGP(i-14:0/i-13:0); Phosphate; Pyrophosphate; Water

## Reactions
1. NADH + Dihydroxyacetone phosphate + Hydrogen Ion => NAD + Glycerol 3-phosphate; catalyst: Glycerol-3-phosphate dehydrogenase [NAD(+)], cytoplasmic (GPD1)
2. Isotetradecanoyl-CoA + Glycerol 3-phosphate => Coenzyme A + LPA(i-14:0/0:0); catalyst: Glycerol-3-phosphate acyltransferase 1, mitochondrial (GPAM)
3. LPA(i-14:0/0:0) + Isotridecanoyl-CoA => PA(i-14:0/i-13:0) + Coenzyme A; catalyst: 1-acyl-sn-glycerol-3-phosphate acyltransferase epsilon (AGPAT5)
4. PA(i-14:0/i-13:0) + Cytidine triphosphate => CDP-DG(i-14:0/i-13:0) + Pyrophosphate; catalyst: Phosphatidate cytidylyltransferase 2 (CDS2); EC 2.7.7.41
5. CDP-DG(i-14:0/i-13:0) + Glycerol 3-phosphate => Cytidine monophosphate + PGP(i-14:0/i-13:0); catalyst: CDP-diacylglycerol--glycerol-3-phosphate 3-phosphatidyltransferase, mitochondrial (PGS1); EC 2.7.8.5
6. Water + PGP(i-14:0/i-13:0) => PG(i-14:0/i-13:0) + Phosphate; catalyst: Phosphatidylglycerophosphatase and protein-tyrosine phosphatase 1 (PTPMT1)
7. PG(i-14:0/i-13:0) + CDP-DG(a-25:0/i-17:0) => Cytidine monophosphate + CL(i-14:0/i-13:0/a-25:0/i-17:0); catalyst: Cardiolipin synthase (CRLS1)

## Linked pathways
Glycolysis via Dihydroxyacetone phosphate

## References
PMID 16678169, PMID 21173190, PMID 22409430, PMID 18238778, PMID 16460752, PMID 24549054, PMID 7772607, PMID 14702039, PMID 17974005